Escherichia_coli_O157:H7_str._Sakai_Metacyc (JunGeng/Microbiota-D3): photosynthetic 3-hydroxybutanoate biosynthesis (engineered)
Organism: Escherichia coli O157:H7 str. Sakai
4 reactions and 7 genes.

1. 2,3-bisphosphoglycerate-independent phosphoglycerate mutase;2,3-bisphosphoglycerate-dependent phosphoglycerate mutase;cofactor-independent phosphoglycerate mutase, EC 5.4.2.12
   2-phospho-D-glycerate ⇌ 3-phospho-D-glycerate  (system)
   Genes: gpmM [NP_312517.1] or ytjC [NP_313380.1]

2. enolase;phosphoglycerate enolase;phosphopyruvate hydratase, EC 4.2.1.11
   2-phospho-D-glycerate ⇌ phosphoenolpyruvate + H2O  (system)
   Genes: eno [NP_311666.1]

3. pyruvate kinase, EC 2.7.1.40
   ADP + phosphoenolpyruvate + H+ → ATP + pyruvate  (system)
   Genes: pykF [NP_310410.1] or pykA [NP_310591.1]

4. pyruvate dehydrogenase
   CoA + NAD+ + pyruvate → acetyl-CoA + CO2 + NADH  (system)
   Genes: aceF [NP_308146.1] or lpd [NP_308147.1]

Genes: gpmM, ytjC, eno, aceF, lpd, pykF, pykA